# Secondary Metabolites: Enterobacterial Common Antigen Biosynthesis (SMP0449688)

Organism: Pseudomonas aeruginosa NCGM2.S1
Category: Metabolite Pathway / Metabolic
Propagated by homology from SMP0000975

## Summary
The biosynthesis of a enterobacterial common antigen can begin with a di-trans,octa-cis-undecaprenyl phosphate interacts with a Uridine diphosphate-N-acetylglucosamine through undecaprenyl-phosphate α-N-acetylglucosaminyl transferase resulting in a N-acetyl-α-D-glucosaminyl-diphospho-ditrans,octacis-undecaprenol and a Uridine 5'-monophosphate. The N-acetyl-α-D-glucosaminyl-diphospho-ditrans,octacis-undecaprenol then reacts with an UDP-ManNAcA from the Amino sugar and nucleotide sugar metabolism pathway. This reaction is metabolized by a UDP-N-acetyl-D-mannosaminuronic acid transferase resulting in a uridine 5' diphosphate, a hydrogen ion and a Undecaprenyl N-acetyl-glucosaminyl-N-acetyl-mannosaminuronate-4-acetamido-4,6-dideoxy-D-galactose pyrophosphate. Glucose 1 phosphate can be metabolize by interacting with a hydrogen ion and a thymidine 5-triphosphate by either reacting with a dTDP-glucose pyrophosphorylase or a dTDP-glucose pyrophosphorylase 2 resulting in the release of a pyrophosphate and a dTDP-D-glucose. The latter compound is then dehydrated through an dTDP-glucose 4,6-dehydratase 2 resulting in water and dTDP-4-dehydro-6-deoxy-D-glucose. The latter compound interacts with L-glutamic acid through a dTDP-4-dehydro-6-deoxy-D-glucose transaminase resulting in the release of oxoglutaric acid and dTDP-thomosamine. The latter compound interacts with acetyl-coa through a dTDP-fucosamine acetyltransferase resulting in a Coenzyme A, a hydrogen Ion and a TDP-Fuc4NAc. Undecaprenyl N-acetyl-glucosaminyl-N-acetyl-mannosaminuronate-4-acetamido-4,6-dideoxy-D-galactose pyrophosphate then interacts with a TDP--Fuc4NAc through a 4-acetamido-4,6-dideoxy-D-galactose transferase resulting in a hydrogen ion, a dTDP and a Undecaprenyl N-acetyl-glucosaminyl-N-acetyl-mannosaminuronate-4-acetamido-4,6-dideoxy-D-galactose pyrophosphate. This compound is then transported through a protein wzxE into the periplasmic space so that it can be incorporated into the outer membrane.